Cardiolipin Biosynthesis CL(14:0/14:0/14:1(11Z)/28:1(9Z)) (PW008106)

Organism: Saccharomyces cerevisiae S288C
Source: YMDB

Reactions of these enzymes among the pathway's metabolites
1. PA(14:0/14:0) + hydron + Cytidine triphosphate => Pyrophosphate + CDP-DG(14:0/14:0); enzyme: Phosphatidate cytidylyltransferase (CDS1), Phosphatidate cytidylyltransferase, mitochondrial (TAM41)
2. CDP-DG(14:0/14:0) + Glycerol 3-phosphate => PGP(14:0/14:0) + hydron + Cytidine monophosphate; enzyme: CDP-diacylglycerol--glycerol-3-phosphate 3-phosphatidyltransferase (PGS1)
3. PGP(14:0/14:0) + water => phosphate + PG(14:0/14:0); enzyme: Phosphatidylglycerophosphatase GEP4, mitochondrial (GEP4)
4. PG(14:0/14:0) + CDP-DG(14:1(11Z)/28:1(9Z)) => Cytidine monophosphate + Hydrogen Ion + CL(14:0/14:0/14:1(11Z)/28:1(9Z)); enzyme: Cardiolipin synthase (CRD1)
5. CL(14:0/14:0/14:1(11Z)/28:1(9Z)) => 1-MLCL(0:0/16:0/16:0/16:0); enzyme: Cld1p (N1P9W4)
6. 2-MLCL(16:0/16:0/16:0/0:0) => CL(14:0/14:0/14:1(11Z)/28:1(9Z)); enzyme: Taz1p (N1NWI7)

Proteins
Probable 1-acyl-sn-glycerol-3-phosphate acyltransferase (SLC1, YDL052C, P33333); Glycerol-3-phosphate O-acyltransferase 1 (GPT1, YBL011W, P32784); Glycerol-3-phosphate O-acyltransferase 2 (GPT2, YKR067W, P36148); Lysophospholipid acyltransferase (ALE1, YOR175C, Q08548); CDP-diacylglycerol--glycerol-3-phosphate 3-phosphatidyltransferase (PGS1, YCL004W, P25578); Phosphatidate cytidylyltransferase (CDS1, YBR029C, P38221); Cardiolipin synthase (CRD1, YDL142C, Q07560); Lipase 5 (TGL5, YOR081C, Q12043); Lipase 4 (TGL4, YKR089C, P36165); Phosphatidylglycerophosphatase GEP4, mitochondrial (GEP4, YHR100C, P38812); Taz1p (N1NWI7); Cld1p (N1P9W4); Mitochondrial distribution and morphology protein 35 (MDM35, YKL053C-A, O60200); Mitochondrial distribution and morphology protein 10 (MDM10, YAL010C, P18409); Maintenance of mitochondrial morphology protein 1 (MMM1, YLL006W, P41800); Mitochondrial distribution and morphology protein 34 (MDM34, YGL219C, P53083); Phosphatidate cytidylyltransferase, mitochondrial (TAM41, YGR046W, P53230); Protein UPS1, mitochondrial (UPS1, YLR193C, Q05776); Lysophosphatidic acid:oleoyl-CoA acyltransferase 1 (LOA1, YPR139C, Q06508); Mitochondrial distribution and morphology protein 12 (MDM12, YOL009C, Q92328)

Metabolites
Coenzyme A; Glycerol 3-phosphate; Pyrophosphate; LPA(16:0/0:0); Cytidine triphosphate; Palmityl-CoA; Dihydroxyacetone phosphate; Cytidine monophosphate; NADPH; NADP; hexadec-2-enoyl-CoA; palmitoyl-CoA; hydron; water; phosphate; PA(16:0/16:1(9Z)); CL(14:0/14:0/14:1(11Z)/28:1(9Z)); 1-MLCL(0:0/16:0/16:0/16:0); 2-MLCL(16:0/16:0/16:0/0:0); CDP-DG(14:0/14:0); CDP-DG(14:1(11Z)/28:1(9Z)); PA(14:0/14:0); PG(14:0/14:0); Glycerone phosphate; PGP(14:0/14:0)